192222.6 (emmamglass/PATHGENN): Terpenoid backbone biosynthesis
Organism: Campylobacter jejuni subsp. jejuni NCTC 11168 = ATCC 700819
10 reactions and 9 genes.
The model file names no subsystems; reactions are grouped by the subsystem or pathway that their identifiers have in BiGG, VMH, KEGG or MetaCyc, so a group may be only a fragment of its pathway.
The model names genes by KEGG entries, such as cje:Cj1607. These are probably homologs, not this organism's own genes.

reaction | equation | compartment | EC | gene rule | PMID
rxn28646_c: 2-C-methyl-D-erythritol 2,4-cyclodiphosphate synthase | CMP + 2-C-methyl-D-erythritol2-4-cyclodiphosphate → 2-phospho-4--cytidine5-diphospho-2-C-methyl-D-erythritol | cytosol | 4.6.1.12 | cje:Cj1607 | -
rxn27525_c: Cdp-Me Kinase | 4--cytidine5-diphospho-2-C-methyl-D-erythritol + ATP ⇌ ADP + H+ + 2-phospho-4--cytidine5-diphospho-2-C-methyl-D-erythritol | cytosol | 2.7.1.148 | cje:Cj1104 | -
rxn19646_c: 1-Deoxy-D-xylulose-5-phosphate isomeroreductase | 2-C-methyl-D-erythritol4-phosphate + NADP ⇌ 1-deoxy-D-xylulose5-phosphate + NADPH + H+ | cytosol | 1.1.1.267 | cje:Cj1346c | -
rxn32619_c: (E)-4-hydroxy-3-methylbut-2-en-1-yl-diphosphate:oxidized ferredoxin | 2 H+ + 2-C-methyl-D-erythritol2-4-cyclodiphosphate + 2 Reducedferredoxin ⇌ H2O + 1-Hydroxy-2-methyl-2-butenyl 4-diphosphate + 2 Oxidizedferredoxin | cytosol | 1.17.7.1 | cje:Cj0686 | -
rxn26481_c: (E)-4-hydroxy-3-methylbut-2-en-1-yl diphosphate reductase | 1-Hydroxy-2-methyl-2-butenyl 4-diphosphate + NADH + H+ → H2O + NAD + DMAPP | cytosol | 1.17.1.2 | thep:DYI95_005535 or cje:Cj0894c | -
rxn38135_c: (2E,6E)-farnesyl diphosphate synthetase | DMAPP + Isopentenyldiphosphate → PPi + H+ + Geranyldiphosphate | cytosol | 2.5.1.1 | cje:Cj1644 | -
rxn38104_c: (2E,6E)-farnesyl diphosphate synthase | Geranyldiphosphate + Isopentenyldiphosphate → PPi + H+ + Farnesyldiphosphate | cytosol | 2.5.1.10 | cje:Cj1644 | -
rxn09037_c: (2E,6E)-Farnesyl-Diphosphate:Isopentenyl-Diphosphate Farnesyltranstransferase (Adding 5 Isopentenyl Units) | Farnesyldiphosphate + 5 Isopentenyldiphosphate → Farnesylfarnesylgeraniol + 5 PPi + 5 H+ | cytosol | 2.5.1.90 | cje:Cj0541 | -
rxn19956_c: (E)-4-hydroxy-3-methylbut-2-en-1-yl diphosphate reductase | NADPH + H+ + 1-Hydroxy-2-methyl-2-butenyl 4-diphosphate → H2O + NADP + Isopentenyldiphosphate | cytosol | 1.17.1.2 | thep:DYI95_005535 or cje:Cj0894c | -
rxn32376_c: Di-Trans,Poly-Cis-Decaprenyl-Diphosphate:Isopentenyl-Diphosphate | 7 Isopentenyldiphosphate + trans,trans,cis-Geranylgeranyl diphosphate → 7 PPi + 7 H+ + Bactoprenyl diphosphate | cytosol | 2.5.1.31 | cje:Cj0824 | -

Genes: cje:Cj1607, cje:Cj1104, cje:Cj0824, cje:Cj0541, cje:Cj1346c, cje:Cj1644, thep:DYI95_005535, cje:Cj0894c, cje:Cj0686